One subsystem of 2014_07_24_model (marichards/methanococcus), a genome-scale metabolic model of Methanococcus maripaludis S2: 4 reactions and 4 genes.
The model file names no subsystems; reactions are grouped by the subsystem or pathway that their identifiers have in BiGG, VMH, KEGG or MetaCyc, so a group may be only a fragment of its pathway.

1. 6-Carboxyhyxanoate:CoA ligase (AMP-forming), EC 6.2.1.14
   H + CoA + ATP + Pimelate -> PPi + AMP + Pimeloyl-CoA  (cytosol)
   Genes: 267377.1.peg.1575

2. 6-Carboxyhexanoyl-CoA:L-alanine C-carboxyhexanoyltransferase, EC 2.3.1.47
   H + L-Alanine + Pimeloyl-CoA -> CO2 + CoA + 8-Amino-7-oxononanoate  (cytosol)
   Genes: 267377.1.peg.1574

3. S-Adenosyl-L-methionine:8-amino-7-oxononanoate aminotransferase, EC 2.6.1.62
   S-Adenosyl-L-methionine + 8-Amino-7-oxononanoate <-> 7-8-Diaminononanoate + S-Adenosyl-4-methylthio-2-oxobutanoate  (cytosol)
   Genes: 267377.1.peg.865

4. 7,8-Diaminononanoate:carbon-dioxide cyclo-ligase, EC 6.3.3.3
   CO2 + ATP + 7-8-Diaminononanoate -> 3 H + Phosphate + ADP + Dethiobiotin  (cytosol)
   Genes: 267377.1.peg.1573

Subsystem: Biotin metabolism